One subsystem of ModelinRefCondition_pppg9 (SystemsBioinformatics/cbmpy), a genome-scale metabolic model of an organism or community that the file does not name: 3 reactions.
The model file names no subsystems; reactions are grouped by the subsystem or pathway that their identifiers have in BiGG, VMH, KEGG or MetaCyc, so a group may be only a fragment of its pathway.

reaction | equation | compartment | EC | gene rule | PMID
2C-methyl-D-erythritol 2,4 cyclodiphosphate dehydratase | NADPH + 2-C-methyl-D-erythritol 2,4-cyclodiphosphate => H2O + NADP+ + 1-hydroxy-2-methyl-2-(E)-butenyl 4-diphosphate | cytosol | - | - | -
1-hydroxy-2-methyl-2-(E)-butenyl 4-diphosphate reductase (ipdp) | H+ + NADPH + 1-hydroxy-2-methyl-2-(E)-butenyl 4-diphosphate => H2O + NADP+ + Isopentenyl diphosphate | cytosol | 1.17.1.2 | - | -
1-hydroxy-2-methyl-2-(E)-butenyl 4-diphosphate reductase (dmpp) | H+ + NADPH + 1-hydroxy-2-methyl-2-(E)-butenyl 4-diphosphate => H2O + NADP+ + Dimethylallyl diphosphate | cytosol | 1.17.1.2 | - | -

Subsystem: Terpenoid backbone biosynthesis